Phenylobacterium-zucineum (paromita98/RECONSTRUCTION-OF-GENOME-SCALE-METABOLIC-MODEL): dTDP-L-rhamnose biosynthesis
Organism: Phenylobacterium zucineum
10 reactions and 2 genes.

- Glucose-1-phosphate ⇌ D-glucose-6-phosphate in the cytosol. alpha-D-Glucose 1-phosphate 1,6-phosphomutase (EC 5.4.2.2, 2.7.5.1), no gene assigned.
- Ribose 1-phosphate ⇌ ribose-5-phosphate in the cytosol. D-Ribose 1,5-phosphomutase (EC 5.4.2.2, 2.7.5.1), no gene assigned.
- Glucose-1-phosphate + TTP ⇌ PPi + dTDPglucose in the cytosol. dTTP:alpha-D-glucose-1-phosphate thymidylyltransferase (EC 2.7.7.24), encoded by NC_011144_1_3745952_3746815.
- dTDPglucose → H2O + dTDP-4-oxo-6-deoxy-D-glucose in the cytosol. dTDPglucose 4,6-hydro-lyase (EC 4.2.1.46), encoded by NC_011144_1_3743992_3745023.
- dTDP-4-oxo-6-deoxy-D-glucose ⇌ dTDP-4-oxo-L-rhamnose in the cytosol. dTDP-4-dehydro-6-deoxy-D-glucose 3,5-epimerase (EC 5.1.3.13), no gene assigned.
- NADP + dTDP-rhamnose ⇌ H+ + NADPH + dTDP-4-oxo-L-rhamnose in the cytosol. dTDP-6-deoxy-L-mannose:NADP+ 4-oxidoreductase (EC 1.1.1.133), no gene assigned.
- alpha-D-Hexose 1-phosphate ⇌ alpha-D-Hexose 6-phosphate in the cytosol. alpha-D-Hexose 1-phosphate 1,6-phosphomutase (EC 5.4.2.2, 2.7.5.1), no gene assigned.
- NADP + GDP-L-rhamnose ⇌ H+ + NADPH + GDP-4-oxo-L-rhamnose in the cytosol. dTDP-6-deoxy-L-mannose:NADP+ 4-oxidoreductase (EC 1.1.1.133), no gene assigned.
- Glucose-1-phosphate ⇌ beta-D-Glucose 6-phosphate in the cytosol. alpha-D-glucose 1,6-phosphomutase (EC 5.4.2.2, 2.7.5.1), no gene assigned.
- Ribose 1-phosphate ⇌ alpha-D-Ribose 5-phosphate in the cytosol. D-Ribose 1,5-phosphomutase (EC 5.4.2.2, 2.7.5.1), no gene assigned.